Pathway: Nitrogen metabolism - Mycobacterium sp. KMS
KEGG pathway mkm00910
Organism: Mycobacterium sp. KMS (Prokaryotes > Bacteria > Actinomycetota > Mycobacterium)
Genes are placed on KEGG's reference pathway by orthology. The organism may not use every step.
Class: Metabolism > Energy metabolism

[Dissimilatory nitrate reduction, nitrate => ammonia (module M00530, complete in this genome)]
(1) Nitrate => Nitrite. Nitrite + Acceptor + H2O <=> Nitrate + Reduced acceptor (R00798, EC 1.7.99.-). Catalysed by nitrate reductase / nitrite oxidoreductase, alpha subunit: Mkms_1280; nitrate reductase / nitrite oxidoreductase, beta subunit: Mkms_1279; nitrate reductase gamma subunit: Mkms_1277. Alternatively: Nitrate + Hydroquinone <=> Nitrite + Quinone + H2O (R09497, EC 1.7.5.1). Catalysed by nitrate reductase / nitrite oxidoreductase, alpha subunit: Mkms_1280; nitrate reductase / nitrite oxidoreductase, beta subunit: Mkms_1279; nitrate reductase gamma subunit: Mkms_1277.
(2) Nitrite => Ammonia. Ammonia + 3 NAD+ + 2 H2O <=> Nitrite + 3 NADH + 3 H+ (R00787, EC 1.7.1.15, 1.7.1.4). Catalysed by nitrite reductase (NADH) large subunit: Mkms_0268; nitrite reductase (NADH) small subunit: Mkms_0269; nitrite reductase [NAD(P)H] small subunit: Mkms_3294; nitrite reductase [NAD(P)H] large subunit: Mkms_3293.

[Further reactions]
- Nitric oxide => Nitrous oxide. 2 Nitric oxide + 2 Ferrocytochrome c + 2 H+ <=> Nitrous oxide + 2 Ferricytochrome c + H2O (R00294, EC 1.7.2.5). Catalysed by nitric oxide reductase subunit B: Mkms_1593.
- Nitrite => Ammonia. Ammonia + 3 NADP+ + 2 H2O <=> Nitrite + 3 NADPH + 3 H+ (R00789, EC 1.7.1.4). Catalysed by nitrite reductase [NAD(P)H] small subunit: Mkms_3294; nitrite reductase [NAD(P)H] large subunit: Mkms_3293.
- Ammonia => L-Glutamine. ATP + L-Glutamate + Ammonia <=> ADP + Orthophosphate + L-Glutamine (R00253, EC 6.3.1.2). Catalysed by glutamine synthetase: Mkms_0243, Mkms_0523, Mkms_0887, Mkms_2103, Mkms_2798, Mkms_3382, Mkms_3390, Mkms_4981, Mkms_5433.
- L-Glutamate <=> Ammonia. L-Glutamate + NAD+ + H2O <=> 2-Oxoglutarate + Ammonia + NADH + H+ (R00243, EC 1.4.1.2). Catalysed by glutamate dehydrogenase: Mkms_3687.
- L-Glutamate <=> Ammonia. L-Glutamate + NADP+ + H2O <=> 2-Oxoglutarate + Ammonia + NADPH + H+ (R00248, EC 1.4.1.13, 1.4.1.4). Catalysed by glutamate dehydrogenase (NADP+): Mkms_4353; glutamate synthase (NADPH) large chain: Mkms_3103, Mkms_5154; glutamate synthase (NADPH) small chain: Mkms_3102, Mkms_5153.
- L-Glutamine => L-Glutamate. 2 L-Glutamate + NADP+ <=> L-Glutamine + 2-Oxoglutarate + NADPH + H+ (R00114, EC 1.4.1.13). Catalysed by glutamate synthase (NADPH) large chain: Mkms_3103, Mkms_5154; glutamate synthase (NADPH) small chain: Mkms_3102, Mkms_5153.
- CO2 => HCO3-. HCO3- + H+ <=> CO2 + H2O (R10092, EC 4.2.1.1). Catalysed by carbonic anhydrase: Mkms_3995, Mkms_4831.
- HCO3- + Cyanate => Carbamate. Cyanate + H+ + HCO3- <=> CO2 + Carbamate (R03546, EC 4.2.1.104). Catalysed by cyanate lyase: Mkms_0731.
- 2-Nitropropane => Nitrite. Ethylnitronate + Oxygen + Reduced FMN <=> Acetaldehyde + Nitrite + FMN + H2O (R00025, EC 1.13.12.16). Catalysed by nitronate monooxygenase: Mkms_0511, Mkms_1232.
- Formamide => Ammonia + Formate. Formamide + H2O <=> Formate + Ammonia (R00524, EC 3.5.1.49). Catalysed by formamidase: Mkms_2309.

[Other genes on the map]
- Mkms_0274: major facilitator superfamily MFS_1 [K02575]
- Mkms_1281: major facilitator superfamily MFS_1 [K02575]

[Modules complete in this genome]
- Dissimilatory nitrate reduction, nitrate => ammonia (M00530)
